Pseudomonas_SEED_model (YongNie-PKU/GSMM-models): Thiamine metabolism
Organism: an organism or community that the file does not name
7 reactions and 6 genes.
The model file names no subsystems; reactions are grouped by the subsystem or pathway that their identifiers have in BiGG, VMH, KEGG or MetaCyc, so a group may be only a fragment of its pathway.

1. ATP:4-amino-5-hydroxymethyl-2-methylpyrimidine 5-phosphotransferase, EC 2.7.1.49
   ATP + Toxopyrimidine ⇌ ADP + H+ + 4-Amino-5-phosphomethyl-2-methylpyrimidine  (cytosol_0)
   Genes: QKJ34213.1

2. ATP:4-amino-2-methyl-5-phosphomethylpyrimidine phosphotransferase, EC 2.7.4.7
   ATP + H+ + 4-Amino-5-phosphomethyl-2-methylpyrimidine ⇌ ADP + 4-Amino-2-methyl-5-diphosphomethylpyrimidine  (cytosol_0)
   Genes: QKJ34213.1

3. 2 methyl 4 amino 5 hydroxymethylpyrimidine diphosphate 4 methyl 5 2 phosphoethyl thiazole 2 methyl 4 aminopyridine 5 methenyltransferase, EC 2.5.1.3
   4-Methyl-5--2-phosphoethyl-thiazole + 4-Amino-2-methyl-5-diphosphomethylpyrimidine ⇌ PPi + Thiamine phosphate  (cytosol_0)
   Genes: QKJ34212.1

4. ATP:thiamin-phosphate phosphotransferase, EC 2.7.4.16
   ATP + H+ + Thiamine phosphate ⇌ ADP + TPP  (cytosol_0)
   Genes: QKJ34128.1

5. glycine oxidase, EC 1.4.3.19
   Glycine → 3 H+ + Iminoglycine  (cytosol_0)
   Genes: QKJ37825.1 or QKJ35058.1

6. 1-Deoxy-D-xylulose-5-phosphate pyruvate-lyase (carboxylating), EC 2.2.1.7
   Pyruvate + H+ + Glyceraldehyde3-phosphate → CO2 + 1-deoxy-D-xylulose5-phosphate  (cytosol_0)
   Genes: QKJ34134.1

7. ATP thiamine diphosphotransferase, EC 2.7.6.2
   ATP + Thiamin → TPP + AMP + H+  (cytosol_0)
   Genes: unknown gene